46503.0 (lanl/friendlyNets): One carbon pool by folate
Organism: Parabacteroides merdae
10 reactions and 9 genes.
The model file names no subsystems; reactions are grouped by the subsystem or pathway that their identifiers have in BiGG, VMH, KEGG or MetaCyc, so a group may be only a fragment of its pathway.

reaction | equation | compartment | EC | gene rule | PMID
5-methyltetrahydrofolate:NADP+ oxidoreductase | NADP + 5-Methyltetrahydrofolate ⇌ NADPH + 5-10-Methylenetetrahydrofolate + H+ | cytosol | 1.5.1.20 | QUT48613.1 | -
5,10-methylenetetrahydrofolate:NADP+ oxidoreductase | NADP + 5-10-Methylenetetrahydrofolate ⇌ 5-10-Methenyltetrahydrofolate + NADPH | cytosol | 1.5.1.5 | QUT47612.1 | -
5,10-Methenyltetrahydrofolate 5-hydrolase(decyclizing) | H2O + 5-10-Methenyltetrahydrofolate ⇌ H+ + 10-Formyltetrahydrofolate | cytosol | 3.5.4.9 | QUT47612.1 | -
5-Formiminotetrahydrofolate ammonia-lyase (cyclizing) | NH3 + 5-10-Methenyltetrahydrofolate → 5-Formiminotetrahydrofolate + 2 H+ | cytosol | 4.3.1.4 | QUT49595.1 | -
rxn03005 | N-Formyl-GAR + 2 H+ + Tetrahydrofolate ⇌ GAR + H2O + 5-10-Methenyltetrahydrofolate | cytosol | 2.1.2.2 | QUT49992.1 | -
S-Aminomethyldihydrolipoylprotein:(6S)-tetrahydrofolate aminomethyltransferase (ammonia-forming) | H2O + 5-10-Methenyltetrahydrofolate ⇌ H+ + 5-Formyltetrahydrofolate | cytosol | 2.1.2.10 | QUT48194.1 | -
5-Formyltetrahydrofolate cyclo-ligase (ADP-forming) | 5-Formyltetrahydrofolate + ATP → ADP + Phosphate + 5-10-Methenyltetrahydrofolate | cytosol | 6.3.3.2 | QUT51417.1 | -
Formate:tetrahydrofolate ligase (ADP-forming) | ATP + Formate + Tetrahydrofolate → ADP + Phosphate + 10-Formyltetrahydrofolate | cytosol | 6.3.4.3 | QUT48538.1 | -
5,6,7,8-Tetrahydrofolate:NADP+ oxidoreductase | NADP + Tetrahydrofolate ⇌ NADPH + H+ + Dihydrofolate | cytosol | 1.5.1.3 | QUT48500.1 or QUT49500.1 | -
Dihydrofolate:NADP+ oxidoreductase | Dihydrofolate + NADP ⇌ Folate + NADPH + H+ | cytosol | 1.5.1.3 | QUT48500.1 or QUT49500.1 | -

Genes: QUT48613.1, QUT47612.1, QUT49595.1, QUT51417.1, QUT48538.1, QUT49992.1, QUT48194.1, QUT48500.1, QUT49500.1